Purine metabolism in an organism or community that the file does not name
Subsystem of SRR9222322.asm1 (Gibbons-Lab/2021_microbiome_course_data), a genome-scale metabolic model of an organism or community that the file does not name. It holds 12 reactions and 6 genes.
The model file names no subsystems; reactions are grouped by the subsystem or pathway that their identifiers have in BiGG, VMH, KEGG or MetaCyc, so a group may be only a fragment of its pathway.

1. DGTP:pyruvate 2-O-phosphotransferase, cytosol, EC 2.7.1.40
   DGDP + H+ + Phosphoenolpyruvate → DGTP + Pyruvate  (cytosol)
   Genes: k141_30_17

2. ANTDR
   ATP + Reduced FMN → DATP + FMN C17H19N4O9P + H2O  (cytosol)
   Genes: k141_5_15

3. AP3S
   ADP + ATP + 4 H+ → P1,P3-Bis(5-adenosyl) triphosphate + Diphosphate  (cytosol)
   Genes: k141_54_164

4. TPHAP
   H2O + P1,P3-Bis(5-adenosyl) triphosphate → ADP + AMP + 5 H+  (cytosol)

5. ATAH_1
   Allantoate + H2O ⇌ (-)-Ureidoglycolate + Urea  (cytosol)

6. Deoxyguanosine kinase, EC 2.7.1.113, 2.7.1.145, 2.7.1.74
   ATP + Deoxyguanosine → ADP + DGMP + H+  (cytosol)
   Genes: k141_57_208

7. GDPDPKE
   ATP + GTP + 6 H+ → AMP + PppGpp  (cytosol)
   Genes: k141_27_206 or k141_6_39

8. GDTPR
   H2O + PppGpp → 8 H+ + Phosphate + Guanosine 3',5'-bis(diphosphate)  (cytosol)
   Genes: k141_6_39

9. PPGPPDPE
   H2O + PppGpp → GTP + 7 H+ + Diphosphate  (cytosol)
   Genes: k141_27_206

10. R1PI
   2-Deoxy-D-ribose 1-phosphate + 2 H+ ⇌ 2-deoxy-alpha-D-ribose 1-phosphate  (cytosol)

11. RNTR2_2
   Reduced FMN + GTP → DGTP + FMN C17H19N4O9P + H2O  (cytosol)
   Genes: k141_5_15

12. DATP:pyruvate O2-phosphotransferase Purine metabolism EC:2.7.1.40
   DADP + H+ + Phosphoenolpyruvate → DATP + Pyruvate  (cytosol)
   Genes: k141_30_17

Genes: k141_30_17, k141_5_15, k141_54_164, k141_57_208, k141_27_206, k141_6_39